One subsystem of AGORA2 Fusobacterium nucleatum subsp animalis 3 1 33, a genome-scale metabolic model of Fusobacterium nucleatum subsp animalis 3 1 33, version 2.01: 11 reactions and 10 genes.

- N6-(1,2-Dicarboxyethyl)-AMP <-> AMP + Fumarate in the cytosol. adenylsuccinate lyase (EC 4.3.2.2), encoded by 469603.3.peg.364. Rhea 16856; KEGG R01083; MetaNetX MNXR95493.
- (S)-2-[5-Amino-1-(5-phospho-D-ribosyl)imidazole-4-carboxamido]succinate <-> 5-Amino-1-(5-Phospho-D-ribosyl)imidazole-4-carboxamide + Fumarate in the cytosol. adenylosuccinate lyase (EC 4.3.2.2), encoded by 469603.3.peg.364. MetaNetX MNXR95494.
- 10-Formyltetrahydrofolate + 5-Amino-1-(5-Phospho-D-ribosyl)imidazole-4-carboxamide <-> 5-Formamido-1-(5-phospho-D-ribosyl)imidazole-4-carboxamide + 5,6,7,8-Tetrahydrofolate in the cytosol. Phosphoribosylaminoimidazolecarboxamide Formyltransferase (EC 2.1.2.3), encoded by 469603.3.509_12.peg or 469603.3.510_12.peg. Rhea 22195; KEGG R04560; MetaNetX MNXR95639.
- H2O + IMP <-> 5-Formamido-1-(5-phospho-D-ribosyl)imidazole-4-carboxamide in the cytosol. IMP Cyclohydrolase (EC 2.1.2.3, 3.5.4.10), encoded by 469603.3.509_12.peg or 469603.3.510_12.peg. Rhea 18448; KEGG R01127; MetaNetX MNXR100783.
- L-glutamine + H2O + 5-Phospho-alpha-D-ribose 1-diphosphate -> L-glutamate + Diphosphate + 5-Phospho-beta-D-ribosylamine in the cytosol. Glutamine Phosphoribosyldiphosphate Amidotransferase (EC 2.4.2.14), encoded by 469603.3.1.peg. Rhea 14908; KEGG R01072; MetaNetX MNXR100287.
- ATP + Glycine + 5-Phospho-beta-D-ribosylamine -> ADP + N1-(5-Phospho-D-ribosyl)glycinamide + H+ + phosphate in the cytosol. phosphoribosylglycinamide synthetase (EC 6.3.4.13), encoded by 469603.3.4_5_6.peg or 469603.3.507.peg. MetaNetX MNXR69784.
- 10-Formyltetrahydrofolate + N1-(5-Phospho-D-ribosyl)glycinamide -> N2-Formyl-N1-(5-phospho-D-ribosyl)glycinamide + H+ + 5,6,7,8-Tetrahydrofolate in the cytosol. phosphoribosylglycinamide formyltransferase, irreversible (EC 2.1.2.2), encoded by 469603.3.514_3.peg. MetaNetX MNXR2551.
- ATP + N2-Formyl-N1-(5-phospho-D-ribosyl)glycinamide + L-glutamine + H2O -> ADP + 2-(Formamido)-N1-(5-phospho-D-ribosyl)acetamidine + L-glutamate + H+ + phosphate in the cytosol. Phosphoribosylformylglycinamidine Synthase (EC 6.3.5.3), encoded by 469603.3.4_5_6.peg or 469603.3.4_5_6.peg. MetaNetX MNXR103165.
- ATP + 2-(Formamido)-N1-(5-phospho-D-ribosyl)acetamidine -> ADP + 5-amino-1-(5-phospho-D-ribosyl)imidazole + 2 H+ + phosphate in the cytosol. phosphoribosylaminoimidazole synthase (EC 6.3.3.1), encoded by 469603.3.515_8.peg. MetaNetX MNXR103157.
- 5-amino-1-(5-phospho-D-ribosyl)imidazole + ATP + Bicarbonate -> 5-amino-1-(5-phospho-D-ribosyl)imidazole-4-carboxylate + ADP + H+ + phosphate in the cytosol. Phosphoribosylaminoimidazole carboxylase (EC 4.1.1.21), encoded by 469603.3.3_22.peg. MetaNetX MNXR79878.
- 5-amino-1-(5-phospho-D-ribosyl)imidazole-4-carboxylate + L-aspartate + ATP -> (S)-2-[5-Amino-1-(5-phospho-D-ribosyl)imidazole-4-carboxamido]succinate + ADP + H+ + phosphate in the cytosol. phosphoribosylaminoimidazolesuccinocarboxamide synthase (EC 6.3.2.6), encoded by 469603.3.2_10.peg. MetaNetX MNXR103158.

Genes: 469603.3.peg.364, 469603.3.509_12.peg, 469603.3.510_12.peg, 469603.3.3_22.peg, 469603.3.514_3.peg, 469603.3.1.peg, 469603.3.4_5_6.peg, 469603.3.507.peg, 469603.3.515_8.peg, 469603.3.2_10.peg

Subsystem: Purine synthesis